One subsystem of Lactobacillus brevis strain SRCM101106 (Tjmoutinho/Lactobacillus), a genome-scale metabolic model of Levilactobacillus brevis: 3 reactions and 2 genes.
The model file names no subsystems; reactions are grouped by the subsystem or pathway that their identifiers have in BiGG, VMH, KEGG or MetaCyc, so a group may be only a fragment of its pathway.

1. (S)-malate hydro-lyase (fumarate-forming), EC 4.2.1.2
   L-Malate <=> H2O + Fumarate  (cytosol)
   Genes: 1580_._127_._peg_._638

2. 3-Carboxy-1-hydroxypropyl-ThPP:lipoamde, EC 1.2.4.2
   Lipoamide + 3-Carboxy-1-hydroxypropyl-ThPP <=> TPP + S-Succinyldihydrolipoamide  (cytosol)
   Genes: 1580_._127_._peg_._2511

3. 2-Oxoglutarate:Thiamin diphosphate 2-oxidoreductase(decarboxylating, EC 1.2.4.2
   2-Oxoglutarate + TPP + H+ => CO2 + 3-Carboxy-1-hydroxypropyl-ThPP  (cytosol)
   Genes: 1580_._127_._peg_._2511

Subsystem: Citrate cycle (TCA cycle)